One subsystem of Model Exported from COBRA Toolbox (emilpaulitz/PCM), a genome-scale metabolic model of Arabidopsis thaliana: 8 reactions and 7 genes.

reaction | equation | compartment | EC | gene rule | PMID
ATP:carbamate phosphotransferase | Adenosine 5-triphosphate + Carbamate <=> Adenosine 5-diphosphate + H+, proton + Carbamoyl phosphate | chloroplast | 6.3.5.5 | CARB or CARA | -
L-glutamate:ferredoxin oxidoreductase (transaminating) | alpha-Ketoglutarate, 2-Oxoglutarate + Glutamine + 2 H+, proton + 2 Reduced ferredoxin => 2 Glutamate + 2 Oxidized ferredoxin | chloroplast | 1.4.7.1 | GLU2 or GLU1 or GLT1 | -
L-glutamate:NADP+ oxidoreductase (deaminating) | H2O, water + NADP+ + Glutamate <=> NADPH + Ammonia + alpha-Ketoglutarate, 2-Oxoglutarate + H+, proton | chloroplast | 1.4.1.13, 1.4.1.3, 1.4.1.4 | P28998 | -
L-glutamate:NAD+ oxidoreductase (transaminating) | NADH + alpha-Ketoglutarate, 2-Oxoglutarate + Glutamine + H+, proton => NAD+ + 2 Glutamate | chloroplast | 1.4.1.14 | GLT1 | -
L-glutamate:NAD+ oxidoreductase (deaminating) | H2O, water + NAD+ + Glutamate <=> NADH + Ammonia + alpha-Ketoglutarate, 2-Oxoglutarate + H+, proton | chloroplast | 1.4.1.14, 1.4.1.2, 1.4.1.3 | GLT1 | -
L-glutamate:NADP+ oxidoreductase (transaminating) | NADPH + alpha-Ketoglutarate, 2-Oxoglutarate + Glutamine + H+, proton => NADP+ + 2 Glutamate | chloroplast | 1.4.1.13 | GLT1 | -
carbonate hydro-lyase (carbon-dioxide-forming) | H+, proton + Bicarbonate <=> H2O, water + CO2, carbon dioxide | chloroplast | 4.2.1.1 | CA1 | -
carbon-dioxide:ammonia ligase (ADP-forming,carbamate-phosphorylating) | H2O, water + 2 Adenosine 5-triphosphate + CO2, carbon dioxide + Ammonia => 2 Adenosine 5-diphosphate + Orthophosphate + 3 H+, proton + Carbamoyl phosphate | chloroplast | 6.3.4.16 | CARB | -

Subsystem: Nitrogen metabolism